Fatty acid oxidation in Homo sapiens (part 2 of 7)
Subsystem of ecModel_batch (SysBioChalmers/EnzymeConstrained_humanModels), a genome-scale metabolic model of Homo sapiens. It holds 1014 reactions and 56 genes.

reaction | equation | compartment | EC | gene rule | PMID
arm_C16OHc_REV: Production of 3-Hydroxyhexadecanoylcarnitinec (reversible) (arm) | CoA + 3-Hydroxyhexadecanoylcarnitine => pmet_C16OHc_REV | cytosol | - | CPT1A or CPT1C or CPT1B | -
C16OHc_REVNo1: Production of 3-Hydroxyhexadecanoylcarnitinec (reversible) (No1) | 0.0057438 prot_P50416 [extracellular] + pmet_C16OHc_REV [cytosol] => L-carnitine [cytosol] + 3-Hydroxyhexadecanoyl Coenzyme A [cytosol] | several | - | CPT1A | -
HDECAACBP_REV: Transport of 3-Hydroxyhexadecanoylcoa from Mitochondria into the Cytosol (reversible) | 3-Hydroxyhexadecanoyl Coenzyme A [cytosol] => 3-Hydroxyhexadecanoyl Coenzyme A [mitochondria] | several | - | DBI | -
HDECAACBP: Transport of 3-Hydroxyhexadecanoylcoa from Mitochondria into the Cytosol | 3-Hydroxyhexadecanoyl Coenzyme A [mitochondria] => 3-Hydroxyhexadecanoyl Coenzyme A [cytosol] | several | - | DBI | -
arm_C182OHc: Production of 3-Hydroxyoctadecadienoylcarnitine (arm) | L-carnitine + 3-Hydroxyoctadecadienoyl Coenzyme A => pmet_C182OHc | cytosol | - | CPT1A or CPT1C or CPT1B | -
C182OHcNo1: Production of 3-Hydroxyoctadecadienoylcarnitine (No1) | 0.0057438 prot_P50416 [extracellular] + pmet_C182OHc [cytosol] => CoA [cytosol] + 3-Hydroxyoctadecadienoylcarnitine [cytosol] | several | - | CPT1A | -
arm_C182OHc_REV: Production of 3-Hydroxyoctadecadienoylcarnitine (reversible) (arm) | CoA + 3-Hydroxyoctadecadienoylcarnitine => pmet_C182OHc_REV | cytosol | - | CPT1A or CPT1C or CPT1B | -
C182OHc_REVNo1: Production of 3-Hydroxyoctadecadienoylcarnitine (reversible) (No1) | 0.0057438 prot_P50416 [extracellular] + pmet_C182OHc_REV [cytosol] => L-carnitine [cytosol] + 3-Hydroxyoctadecadienoyl Coenzyme A [cytosol] | several | - | CPT1A | -
OCTDEC2ACBP_REV: Transport of 3-Hydroxyoctadecadienoyl Coenzyme A from Mitochondria into Cytosol (reversible) | 3-Hydroxyoctadecadienoyl Coenzyme A [cytosol] => 3-Hydroxyoctadecadienoyl Coenzyme A [mitochondria] | several | - | DBI | -
OCTDEC2ACBP: Transport of 3-Hydroxyoctadecadienoyl Coenzyme A from Mitochondria into Cytosol | 3-Hydroxyoctadecadienoyl Coenzyme A [mitochondria] => 3-Hydroxyoctadecadienoyl Coenzyme A [cytosol] | several | - | DBI | -
arm_C18OHc: Production of 3-Hydroxyoctadecanoylcarnitine (arm) | L-carnitine + (S)-3-Hydroxyoctadecanoyl Coenzyme A => pmet_C18OHc | cytosol | - | CPT1A or CPT1C or CPT1B | -
C18OHcNo1: Production of 3-Hydroxyoctadecanoylcarnitine (No1) | 0.0057438 prot_P50416 [extracellular] + pmet_C18OHc [cytosol] => CoA [cytosol] + 3-Hydroxyoctadecanoyl Carnitine [cytosol] | several | - | CPT1A | -
arm_C18OHc_REV: Production of 3-Hydroxyoctadecanoylcarnitine (reversible) (arm) | CoA + 3-Hydroxyoctadecanoyl Carnitine => pmet_C18OHc_REV | cytosol | - | CPT1A or CPT1C or CPT1B | -
C18OHc_REVNo1: Production of 3-Hydroxyoctadecanoylcarnitine (reversible) (No1) | 0.0057438 prot_P50416 [extracellular] + pmet_C18OHc_REV [cytosol] => L-carnitine [cytosol] + (S)-3-Hydroxyoctadecanoyl Coenzyme A [cytosol] | several | - | CPT1A | -
HOCDACBP_REV: Transport of (S)-3-Hydroxyoctadecanoyl Coenzyme A from Mitochondria into the Cytosol (reversible) | (S)-3-Hydroxyoctadecanoyl Coenzyme A [cytosol] => (S)-3-Hydroxyoctadecanoyl Coenzyme A [mitochondria] | several | - | DBI | -
HOCDACBP: Transport of (S)-3-Hydroxyoctadecanoyl Coenzyme A from Mitochondria into the Cytosol | (S)-3-Hydroxyoctadecanoyl Coenzyme A [mitochondria] => (S)-3-Hydroxyoctadecanoyl Coenzyme A [cytosol] | several | - | DBI | -
arm_C4OHc: Production of 3-Hydroxybytyryl Carnitinec (arm) | L-carnitine + (R)-3-hydroxybutanoyl-CoA => pmet_C4OHc | cytosol | - | CPT1A or CPT1C or CPT1B | -
C4OHcNo1: Production of 3-Hydroxybytyryl Carnitinec (No1) | 0.0057438 prot_P50416 [extracellular] + pmet_C4OHc [cytosol] => CoA [cytosol] + 3-Hydroxy Butyryl Carnitine [cytosol] | several | - | CPT1A | -
arm_C4OHc_REV: Production of 3-Hydroxybytyryl Carnitinec (reversible) (arm) | CoA + 3-Hydroxy Butyryl Carnitine => pmet_C4OHc_REV | cytosol | - | CPT1A or CPT1C or CPT1B | -
C4OHc_REVNo1: Production of 3-Hydroxybytyryl Carnitinec (reversible) (No1) | 0.0057438 prot_P50416 [extracellular] + pmet_C4OHc_REV [cytosol] => L-carnitine [cytosol] + (R)-3-hydroxybutanoyl-CoA [cytosol] | several | - | CPT1A | -
3HBCOARc_REV: Transport of (R)-3-Hydroxybutanoyl Coenzyme A into Cytosol (reversible) | (R)-3-hydroxybutanoyl-CoA [cytosol] => (R)-3-hydroxybutanoyl-CoA [mitochondria] | several | - | DBI | -
3HBCOARc: Transport of (R)-3-Hydroxybutanoyl Coenzyme A into Cytosol | (R)-3-hydroxybutanoyl-CoA [mitochondria] => (R)-3-hydroxybutanoyl-CoA [cytosol] | several | - | DBI | -
arm_C51CPT1: Production of Tiglylcarnitine (arm) | L-carnitine + tiglyl-CoA => pmet_C51CPT1 | cytosol | - | CPT1A or CPT1C or CPT1B | -
C51CPT1No1: Production of Tiglylcarnitine (No1) | 0.0057438 prot_P50416 [extracellular] + pmet_C51CPT1 [cytosol] => CoA [cytosol] + Tiglyl Carnitine [cytosol] | several | - | CPT1A | -
arm_C51CPT1_REV: Production of Tiglylcarnitine (reversible) (arm) | CoA + Tiglyl Carnitine => pmet_C51CPT1_REV | cytosol | - | CPT1A or CPT1C or CPT1B | -
C51CPT1_REVNo1: Production of Tiglylcarnitine (reversible) (No1) | 0.0057438 prot_P50416 [extracellular] + pmet_C51CPT1_REV [cytosol] => L-carnitine [cytosol] + tiglyl-CoA [cytosol] | several | - | CPT1A | -
arm_C60CPT1: Production of Hexanoylcarnitine (arm) | hexanoyl-CoA + L-carnitine => pmet_C60CPT1 | cytosol | - | CPT1A or CPT1C or CPT1B | -
C60CPT1No1: Production of Hexanoylcarnitine (No1) | 0.0057438 prot_P50416 [extracellular] + pmet_C60CPT1 [cytosol] => CoA [cytosol] + Hexanoyl Carnitine [cytosol] | several | - | CPT1A | -
arm_C60CPT1_REV: Production of Hexanoylcarnitine (reversible) (arm) | CoA + Hexanoyl Carnitine => pmet_C60CPT1_REV | cytosol | - | CPT1A or CPT1C or CPT1B | -
C60CPT1_REVNo1: Production of Hexanoylcarnitine (reversible) (No1) | 0.0057438 prot_P50416 [extracellular] + pmet_C60CPT1_REV [cytosol] => hexanoyl-CoA [cytosol] + L-carnitine [cytosol] | several | - | CPT1A | -
arm_C6DCc: Production of Adipoylcarnitine (arm) | L-carnitine + Adipoyl Coenzyme A => pmet_C6DCc | cytosol | - | CPT1A or CPT1C or CPT1B | -
C6DCcNo1: Production of Adipoylcarnitine (No1) | 0.0057438 prot_P50416 [extracellular] + pmet_C6DCc [cytosol] => CoA [cytosol] + Adipoyl Carnitine [cytosol] | several | - | CPT1A | -
arm_C6DCc_REV: Production of Adipoylcarnitine (reversible) (arm) | CoA + Adipoyl Carnitine => pmet_C6DCc_REV | cytosol | - | CPT1A or CPT1C or CPT1B | -
C6DCc_REVNo1: Production of Adipoylcarnitine (reversible) (No1) | 0.0057438 prot_P50416 [extracellular] + pmet_C6DCc_REV [cytosol] => L-carnitine [cytosol] + Adipoyl Coenzyme A [cytosol] | several | - | CPT1A | -
arm_C8DCc: Production of Suberylcarnitine (arm) | L-carnitine + Suberyl Coenzyme A => pmet_C8DCc | cytosol | - | CPT1A or CPT1C or CPT1B | -
C8DCcNo1: Production of Suberylcarnitine (No1) | 0.0057438 prot_P50416 [extracellular] + pmet_C8DCc [cytosol] => CoA [cytosol] + Suberyl Carnitine [cytosol] | several | - | CPT1A | -
C8DCcNo2: Production of Suberylcarnitine (No2) | 0.0057438 prot_Q8TCG5 [extracellular] + pmet_C8DCc [cytosol] => CoA [cytosol] + Suberyl Carnitine [cytosol] | several | - | CPT1C | -
C8DCcNo3: Production of Suberylcarnitine (No3) | 0.0057438 prot_Q92523 [extracellular] + pmet_C8DCc [cytosol] => CoA [cytosol] + Suberyl Carnitine [cytosol] | several | - | CPT1B | -
arm_FAOXC12DCc: Formation of Dodecanedioyl Carnitine (arm) | L-carnitine + Dodecanedioyl Coenzyme A => pmet_FAOXC12DCc | cytosol | - | CPT1A or CPT1C or CPT1B | -
FAOXC12DCcNo1: Formation of Dodecanedioyl Carnitine (No1) | 0.0057438 prot_P50416 [extracellular] + pmet_FAOXC12DCc [cytosol] => CoA [cytosol] + Dodecanedioyl Carnitine [cytosol] | several | - | CPT1A | -
arm_FAOXC12DCc_REV: Formation of Dodecanedioyl Carnitine (reversible) (arm) | CoA + Dodecanedioyl Carnitine => pmet_FAOXC12DCc_REV | cytosol | - | CPT1A or CPT1C or CPT1B | -
FAOXC12DCc_REVNo1: Formation of Dodecanedioyl Carnitine (reversible) (No1) | 0.0057438 prot_P50416 [extracellular] + pmet_FAOXC12DCc_REV [cytosol] => L-carnitine [cytosol] + Dodecanedioyl Coenzyme A [cytosol] | several | - | CPT1A | -
arm_FAOXC3DC: Malonylcoa->Malonylcarnitine (arm) | L-carnitine + malonyl-CoA => pmet_FAOXC3DC | cytosol | - | CPT1A or CPT1C or CPT1B | -
FAOXC3DCNo1: Malonylcoa->Malonylcarnitine (No1) | 0.0057438 prot_P50416 [extracellular] + pmet_FAOXC3DC [cytosol] => CoA [cytosol] + Malonyl Carnitine [cytosol] | several | - | CPT1A | -
arm_FAOXC3DC_REV: Malonylcoa->Malonylcarnitine (reversible) (arm) | CoA + Malonyl Carnitine => pmet_FAOXC3DC_REV | cytosol | - | CPT1A or CPT1C or CPT1B | -
FAOXC3DC_REVNo1: Malonylcoa->Malonylcarnitine (reversible) (No1) | 0.0057438 prot_P50416 [extracellular] + pmet_FAOXC3DC_REV [cytosol] => L-carnitine [cytosol] + malonyl-CoA [cytosol] | several | - | CPT1A | -
arm_FAOXC4C4DCc: Succ->C4Dcc (arm) | L-carnitine + succinyl-CoA => pmet_FAOXC4C4DCc | cytosol | - | CPT1A or CPT1C or CPT1B | -
FAOXC4C4DCcNo1: Succ->C4Dcc (No1) | 0.0057438 prot_P50416 [extracellular] + pmet_FAOXC4C4DCc [cytosol] => CoA [cytosol] + Succinyl Carnitine [cytosol] | several | - | CPT1A | -
arm_FAOXC4C4DCc_REV: Succ->C4Dcc (reversible) (arm) | CoA + Succinyl Carnitine => pmet_FAOXC4C4DCc_REV | cytosol | - | CPT1A or CPT1C or CPT1B | -
FAOXC4C4DCc_REVNo1: Succ->C4Dcc (reversible) (No1) | 0.0057438 prot_P50416 [extracellular] + pmet_FAOXC4C4DCc_REV [cytosol] => L-carnitine [cytosol] + succinyl-CoA [cytosol] | several | - | CPT1A | -
arm_FAOXC5C5DCc: Production of Glutaryl Carnitine (arm) | H+ + L-carnitine + glutaryl-CoA => pmet_FAOXC5C5DCc | cytosol | - | CPT1A or CPT1C or CPT1B | -
FAOXC5C5DCcNo1: Production of Glutaryl Carnitine (No1) | 0.0057438 prot_P50416 [extracellular] + pmet_FAOXC5C5DCc [cytosol] => CoA [cytosol] + Glutaryl Carnitine [cytosol] | several | - | CPT1A | -
arm_FAOXC5C5DCc_REV: Production of Glutaryl Carnitine (reversible) (arm) | CoA + Glutaryl Carnitine => pmet_FAOXC5C5DCc_REV | cytosol | - | CPT1A or CPT1C or CPT1B | -
FAOXC5C5DCc_REVNo1: Production of Glutaryl Carnitine (reversible) (No1) | 0.0057438 prot_P50416 [extracellular] + pmet_FAOXC5C5DCc_REV [cytosol] => H+ [cytosol] + L-carnitine [cytosol] + glutaryl-CoA [cytosol] | several | - | CPT1A | -
GLUTCOAACBP_REV: Transport of Glutaryl Coenzyme A from Mitochondria into Cytosol (reversible) | glutaryl-CoA [cytosol] => glutaryl-CoA [mitochondria] | several | - | DBI | -
GLUTCOAACBP: Transport of Glutaryl Coenzyme A from Mitochondria into Cytosol | glutaryl-CoA [mitochondria] => glutaryl-CoA [cytosol] | several | - | DBI | -
arm_FAOXC5OHc: (3-Hydroxyisovalerylcoa->3-Hydroxyisovalerylcarnitine) (arm) | L-carnitine + 3-Hydroxyisovaleryl Coenzyme A => pmet_FAOXC5OHc | cytosol | - | CPT1A or CPT1C or CPT1B | -
FAOXC5OHcNo1: (3-Hydroxyisovalerylcoa->3-Hydroxyisovalerylcarnitine) (No1) | 0.0057438 prot_P50416 [extracellular] + pmet_FAOXC5OHc [cytosol] => CoA [cytosol] + 3-Hydroxy-Isovaleryl Carnitine [cytosol] | several | - | CPT1A | -
arm_FAOXC5OHc_REV: (3-Hydroxyisovalerylcoa->3-Hydroxyisovalerylcarnitine) (reversible) (arm) | CoA + 3-Hydroxy-Isovaleryl Carnitine => pmet_FAOXC5OHc_REV | cytosol | - | CPT1A or CPT1C or CPT1B | -
FAOXC5OHc_REVNo1: (3-Hydroxyisovalerylcoa->3-Hydroxyisovalerylcarnitine) (reversible) (No1) | 0.0057438 prot_P50416 [extracellular] + pmet_FAOXC5OHc_REV [cytosol] => L-carnitine [cytosol] + 3-Hydroxyisovaleryl Coenzyme A [cytosol] | several | - | CPT1A | -
HIVCACBP_REV: Transport of 3-Hydroxyisovalerylcoa from Mitochondria into the Cytosol (reversible) | 3-Hydroxyisovaleryl Coenzyme A [cytosol] => 3-Hydroxyisovaleryl Coenzyme A [mitochondria] | several | - | DBI | -
HIVCACBP: Transport of 3-Hydroxyisovalerylcoa from Mitochondria into the Cytosol | 3-Hydroxyisovaleryl Coenzyme A [mitochondria] => 3-Hydroxyisovaleryl Coenzyme A [cytosol] | several | - | DBI | -
arm_OCD11COACPT1: Transport of 11-Octadecenoyl Carnitine into the Mitochondrial Matrix (arm) | L-carnitine + 11-Octadecenoyl Coenzyme A => pmet_OCD11COACPT1 | cytosol | - | CPT1A or CPT1C or CPT1B | -
OCD11COACPT1No1: Transport of 11-Octadecenoyl Carnitine into the Mitochondrial Matrix (No1) | 0.0057438 prot_P50416 [extracellular] + pmet_OCD11COACPT1 [cytosol] => CoA [cytosol] + 11-Octadecenoyl Carnitine [cytosol] | several | - | CPT1A | -
OCD11CRNCACT: Transport of 11-Octadecenoyl Carnitine into the Mitochondrial Matrix | 11-Octadecenoyl Carnitine [cytosol] => 11-Octadecenoyl Carnitine [mitochondria] | several | - | SLC25A20 | -
OCD11CRNCACT_REV: Transport of 11-Octadecenoyl Carnitine into the Mitochondrial Matrix (reversible) | 11-Octadecenoyl Carnitine [mitochondria] => 11-Octadecenoyl Carnitine [cytosol] | several | - | SLC25A20 | -
arm_OCD11COACPT1_REV: Transport of 11-Octadecenoyl Carnitine into the Mitochondrial Matrix (reversible) (arm) | CoA + 11-Octadecenoyl Carnitine => pmet_OCD11COACPT1_REV | cytosol | - | CPT1A or CPT1C or CPT1B | -
OCD11COACPT1_REVNo1: Transport of 11-Octadecenoyl Carnitine into the Mitochondrial Matrix (reversible) (No1) | 0.0057438 prot_P50416 [extracellular] + pmet_OCD11COACPT1_REV [cytosol] => L-carnitine [cytosol] + 11-Octadecenoyl Coenzyme A [cytosol] | several | - | CPT1A | -
OCD11COACPT1_REVNo2: Transport of 11-Octadecenoyl Carnitine into the Mitochondrial Matrix (reversible) (No2) | 0.0057438 prot_Q8TCG5 [extracellular] + pmet_OCD11COACPT1_REV [cytosol] => L-carnitine [cytosol] + 11-Octadecenoyl Coenzyme A [cytosol] | several | - | CPT1C | -
OCD11COACPT1_REVNo3: Transport of 11-Octadecenoyl Carnitine into the Mitochondrial Matrix (reversible) (No3) | 0.0057438 prot_Q92523 [extracellular] + pmet_OCD11COACPT1_REV [cytosol] => L-carnitine [cytosol] + 11-Octadecenoyl Coenzyme A [cytosol] | several | - | CPT1B | -
OCD11CRNCPT2No1: Transport of 11-Octadecenoyl Carnitine into the Mitochondrial Matrix (No1) | CoA [mitochondria] + 11-Octadecenoyl Carnitine [mitochondria] + 0.0057438 prot_P23786 [extracellular] => L-carnitine [mitochondria] + 11-Octadecenoyl Coenzyme A [mitochondria] | several | - | CPT2 | -
C161CPT22_REVNo1: C161 Transport into the Mitochondria (reversible) (No1) | (2E)-hexadecenoyl-CoA [mitochondria] + L-carnitine [mitochondria] + 0.0057438 prot_P23786 [extracellular] => CoA [mitochondria] + hexadecenoylcarnitine(9) [mitochondria] | several | - | CPT2 | -
C161CPT22No1: C161 Transport into the Mitochondria (No1) | CoA [mitochondria] + hexadecenoylcarnitine(9) [mitochondria] + 0.0057438 prot_P23786 [extracellular] => (2E)-hexadecenoyl-CoA [mitochondria] + L-carnitine [mitochondria] | several | - | CPT2 | -
arm_FAOXC161802m: Beta Oxidation Fatty Acid (arm) | (2E)-hexadecenoyl-CoA + 4 CoA + 3 FAD + 4 H2O + 4 NAD+ => pmet_FAOXC161802m | mitochondria | - | ACADM or ACADS | -
FAOXC161802mNo1: Beta Oxidation Fatty Acid (No1) | 1.4468e-05 prot_P11310 [extracellular] + pmet_FAOXC161802m [mitochondria] => 4 acetyl-CoA [mitochondria] + 3 FADH2 [mitochondria] + 4 H+ [mitochondria] + 4 NADH [mitochondria] + octanoyl-CoA [mitochondria] | several | - | ACADM | -
arm_RE3006M_REV: Acetyl Coenzyme A C-Acyltransferase (reversible) (arm) | acetyl-CoA + Cis-6-Dodecenoyl Coenzyme A => pmet_RE3006M_REV | mitochondria | - | HADHA or HADHB or ACAA2 | -
RE3006M_REVNo1: Acetyl Coenzyme A C-Acyltransferase (reversible) (No1) | 2.3837e-06 prot_P40939 [extracellular] + pmet_RE3006M_REV [mitochondria] => CoA [mitochondria] + 3-Oxo-Cis-8-Tetradecenoyl Coenzyme A [mitochondria] | several | - | HADHA | -
arm_RE3006M: Acetyl Coenzyme A C-Acyltransferase (arm) | CoA + 3-Oxo-Cis-8-Tetradecenoyl Coenzyme A => pmet_RE3006M | mitochondria | - | HADHA or HADHB or ACAA2 | -
RE3006MNo1: Acetyl Coenzyme A C-Acyltransferase (No1) | 2.3837e-06 prot_P40939 [extracellular] + pmet_RE3006M [mitochondria] => acetyl-CoA [mitochondria] + Cis-6-Dodecenoyl Coenzyme A [mitochondria] | several | - | HADHA | -
RE3624MNo1: Acyl Coenzyme A Oxidase (No1) | O2 [mitochondria] + Cis-6-Dodecenoyl Coenzyme A [mitochondria] + 12.8601 prot_Q15067 [extracellular] => H2O2 [mitochondria] + trans,cis-lauro-2,6-dienoyl-CoA [mitochondria] | several | - | ACOX1 | -
RE3006MNo2: Acetyl Coenzyme A C-Acyltransferase (No2) | 1.8769e-05 prot_P55084 [extracellular] + pmet_RE3006M [mitochondria] => acetyl-CoA [mitochondria] + Cis-6-Dodecenoyl Coenzyme A [mitochondria] | several | - | HADHB | -
RE3006MNo3: Acetyl Coenzyme A C-Acyltransferase (No3) | 1.8769e-05 prot_P42765 [extracellular] + pmet_RE3006M [mitochondria] => acetyl-CoA [mitochondria] + Cis-6-Dodecenoyl Coenzyme A [mitochondria] | several | - | ACAA2 | -
arm_RE3005M_REV: 3-Hydroxyacyl Coenzyme A Dehydrogenase (reversible) (arm) | H+ + NADH + 3-Oxo-Cis-8-Tetradecenoyl Coenzyme A => pmet_RE3005M_REV | mitochondria | - | HSD17B10 or EHHADH or HSD17B4 or HADH | -
RE3005M_REVNo1: 3-Hydroxyacyl Coenzyme A Dehydrogenase (reversible) (No1) | 5.4466e-07 prot_Q99714 [extracellular] + pmet_RE3005M_REV [mitochondria] => NAD+ [mitochondria] + (3S)-3-Hydroxy-Cis-8-Tetradecenoyl Coenzyme A [mitochondria] | several | - | HSD17B10 | -
arm_RE3005M: 3-Hydroxyacyl Coenzyme A Dehydrogenase (arm) | NAD+ + (3S)-3-Hydroxy-Cis-8-Tetradecenoyl Coenzyme A => pmet_RE3005M | mitochondria | - | HSD17B10 or EHHADH or HSD17B4 or HADH | -
RE3005MNo1: 3-Hydroxyacyl Coenzyme A Dehydrogenase (No1) | 1.5288e-07 prot_Q99714 [extracellular] + pmet_RE3005M [mitochondria] => H+ [mitochondria] + NADH [mitochondria] + 3-Oxo-Cis-8-Tetradecenoyl Coenzyme A [mitochondria] | several | - | HSD17B10 | -
RE3005MNo2: 3-Hydroxyacyl Coenzyme A Dehydrogenase (No2) | 1.5288e-07 prot_Q08426 [extracellular] + pmet_RE3005M [mitochondria] => H+ [mitochondria] + NADH [mitochondria] + 3-Oxo-Cis-8-Tetradecenoyl Coenzyme A [mitochondria] | several | - | EHHADH | -
RE3005MNo3: 3-Hydroxyacyl Coenzyme A Dehydrogenase (No3) | 1.4172e-06 prot_P51659 [extracellular] + pmet_RE3005M [mitochondria] => H+ [mitochondria] + NADH [mitochondria] + 3-Oxo-Cis-8-Tetradecenoyl Coenzyme A [mitochondria] | several | - | HSD17B4 | -
RE3005MNo4: 3-Hydroxyacyl Coenzyme A Dehydrogenase (No4) | 1.5288e-07 prot_Q16836 [extracellular] + pmet_RE3005M [mitochondria] => H+ [mitochondria] + NADH [mitochondria] + 3-Oxo-Cis-8-Tetradecenoyl Coenzyme A [mitochondria] | several | - | HADH | -
arm_RE3004M_REV: Enoyl Coenzyme A Hydratase (reversible) (arm) | (3S)-3-Hydroxy-Cis-8-Tetradecenoyl Coenzyme A => pmet_RE3004M_REV | mitochondria | - | HADHA or EHHADH or ECHS1 or HADHB | -
RE3004M_REVNo1: Enoyl Coenzyme A Hydratase (reversible) (No1) | 2.3837e-06 prot_P40939 [extracellular] + pmet_RE3004M_REV [mitochondria] => H2O [mitochondria] + Trans-2-Cis-8-Tetradecadienoyl Coenzyme A [mitochondria] | several | - | HADHA | -
arm_RE3003M: Dodecenoyl Coenzyme A Isomerase (arm) | Trans-2-Cis-8-Tetradecadienoyl Coenzyme A => pmet_RE3003M | mitochondria | - | EHHADH or ECI1 or ECI2 | -
RE3003MNo1: Dodecenoyl Coenzyme A Isomerase (No1) | 1.5288e-07 prot_Q08426 [extracellular] + pmet_RE3003M [mitochondria] => Trans-3-Cis-8-Tetradecadienoyl Coenzyme A [mitochondria] | several | - | EHHADH | -
RE3001M_REVNo1: 2,4-Dienoyl Coenzyme A Reductase (NADPH) (reversible) (No1) | NADP+ [mitochondria] + Trans-3-Cis-8-Tetradecadienoyl Coenzyme A [mitochondria] + 6.4094e-05 prot_Q16698 [extracellular] => H+ [mitochondria] + NADPH [mitochondria] + Trans-2-Cis,Cis-4,8-Tetradecatrienoyl Coenzyme A [mitochondria] | several | - | DECR1 | -
RE3001MNo1: 2,4-Dienoyl Coenzyme A Reductase (NADPH) (No1) | H+ [mitochondria] + NADPH [mitochondria] + Trans-2-Cis,Cis-4,8-Tetradecatrienoyl Coenzyme A [mitochondria] + 2.924e-05 prot_Q16698 [extracellular] => NADP+ [mitochondria] + Trans-3-Cis-8-Tetradecadienoyl Coenzyme A [mitochondria] | several | - | DECR1 | -
arm_RE3003M_REV: Dodecenoyl Coenzyme A Isomerase (reversible) (arm) | Trans-3-Cis-8-Tetradecadienoyl Coenzyme A => pmet_RE3003M_REV | mitochondria | - | EHHADH or ECI1 or ECI2 | -
RE3003M_REVNo1: Dodecenoyl Coenzyme A Isomerase (reversible) (No1) | 1.5288e-07 prot_Q08426 [extracellular] + pmet_RE3003M_REV [mitochondria] => Trans-2-Cis-8-Tetradecadienoyl Coenzyme A [mitochondria] | several | - | EHHADH | -
arm_RE3004M: Enoyl Coenzyme A Hydratase (arm) | H2O + Trans-2-Cis-8-Tetradecadienoyl Coenzyme A => pmet_RE3004M | mitochondria | - | HADHA or EHHADH or ECHS1 or HADHB | -
RE3004MNo1: Enoyl Coenzyme A Hydratase (No1) | 2.3837e-06 prot_P40939 [extracellular] + pmet_RE3004M [mitochondria] => (3S)-3-Hydroxy-Cis-8-Tetradecenoyl Coenzyme A [mitochondria] | several | - | HADHA | -
RE3004MNo2: Enoyl Coenzyme A Hydratase (No2) | 1.5288e-07 prot_Q08426 [extracellular] + pmet_RE3004M [mitochondria] => (3S)-3-Hydroxy-Cis-8-Tetradecenoyl Coenzyme A [mitochondria] | several | - | EHHADH | -
RE3004MNo3: Enoyl Coenzyme A Hydratase (No3) | 4.9017e-08 prot_P30084 [extracellular] + pmet_RE3004M [mitochondria] => (3S)-3-Hydroxy-Cis-8-Tetradecenoyl Coenzyme A [mitochondria] | several | - | ECHS1 | -
RE3004MNo4: Enoyl Coenzyme A Hydratase (No4) | 1.8769e-05 prot_P55084 [extracellular] + pmet_RE3004M [mitochondria] => (3S)-3-Hydroxy-Cis-8-Tetradecenoyl Coenzyme A [mitochondria] | several | - | HADHB | -
RE3003M_REVNo2: Dodecenoyl Coenzyme A Isomerase (reversible) (No2) | 1.0175e-05 prot_P42126 [extracellular] + pmet_RE3003M_REV [mitochondria] => Trans-2-Cis-8-Tetradecadienoyl Coenzyme A [mitochondria] | several | - | ECI1 | -
RE3003M_REVNo3: Dodecenoyl Coenzyme A Isomerase (reversible) (No3) | 1.0175e-05 prot_O75521 [extracellular] + pmet_RE3003M_REV [mitochondria] => Trans-2-Cis-8-Tetradecadienoyl Coenzyme A [mitochondria] | several | - | ECI2 | -
RE3000M_REVNo1: RE3000M (reversible) (No1) | Trans-2-Cis,Cis-4,8-Tetradecatrienoyl Coenzyme A [mitochondria] + 5.6805e-08 prot_Q13011 [extracellular] => (3E,5Z,8Z)-Tetradecatrienoyl Coenzyme A [mitochondria] | several | - | ECH1 | -
RE3000MNo1: RE3000M (No1) | (3E,5Z,8Z)-Tetradecatrienoyl Coenzyme A [mitochondria] + 5.6805e-08 prot_Q13011 [extracellular] => Trans-2-Cis,Cis-4,8-Tetradecatrienoyl Coenzyme A [mitochondria] | several | - | ECH1 | -
arm_RE2999M_REV: Dodecenoyl Coenzyme A Isomerase (reversible) (arm) | (3E,5Z,8Z)-Tetradecatrienoyl Coenzyme A => pmet_RE2999M_REV | mitochondria | - | EHHADH or ECI1 or ECI2 | -
RE2999M_REVNo1: Dodecenoyl Coenzyme A Isomerase (reversible) (No1) | 1.5288e-07 prot_Q08426 [extracellular] + pmet_RE2999M_REV [mitochondria] => trans-2-cis,cis-5,8-tetradecatrienoyl-CoA [mitochondria] | several | - | EHHADH | -
arm_RE2999M: Dodecenoyl Coenzyme A Isomerase (arm) | trans-2-cis,cis-5,8-tetradecatrienoyl-CoA => pmet_RE2999M | mitochondria | - | EHHADH or ECI1 or ECI2 | -
RE2999MNo1: Dodecenoyl Coenzyme A Isomerase (No1) | 1.5288e-07 prot_Q08426 [extracellular] + pmet_RE2999M [mitochondria] => (3E,5Z,8Z)-Tetradecatrienoyl Coenzyme A [mitochondria] | several | - | EHHADH | -
RE2999MNo2: Dodecenoyl Coenzyme A Isomerase (No2) | 1.0175e-05 prot_P42126 [extracellular] + pmet_RE2999M [mitochondria] => (3E,5Z,8Z)-Tetradecatrienoyl Coenzyme A [mitochondria] | several | - | ECI1 | -
RE2999MNo3: Dodecenoyl Coenzyme A Isomerase (No3) | 1.0175e-05 prot_O75521 [extracellular] + pmet_RE2999M [mitochondria] => (3E,5Z,8Z)-Tetradecatrienoyl Coenzyme A [mitochondria] | several | - | ECI2 | -
RE2999M_REVNo2: Dodecenoyl Coenzyme A Isomerase (reversible) (No2) | 1.0175e-05 prot_P42126 [extracellular] + pmet_RE2999M_REV [mitochondria] => trans-2-cis,cis-5,8-tetradecatrienoyl-CoA [mitochondria] | several | - | ECI1 | -
RE2999M_REVNo3: Dodecenoyl Coenzyme A Isomerase (reversible) (No3) | 1.0175e-05 prot_O75521 [extracellular] + pmet_RE2999M_REV [mitochondria] => trans-2-cis,cis-5,8-tetradecatrienoyl-CoA [mitochondria] | several | - | ECI2 | -
RE3003MNo2: Dodecenoyl Coenzyme A Isomerase (No2) | 1.0175e-05 prot_P42126 [extracellular] + pmet_RE3003M [mitochondria] => Trans-3-Cis-8-Tetradecadienoyl Coenzyme A [mitochondria] | several | - | ECI1 | -
RE3003MNo3: Dodecenoyl Coenzyme A Isomerase (No3) | 1.0175e-05 prot_O75521 [extracellular] + pmet_RE3003M [mitochondria] => Trans-3-Cis-8-Tetradecadienoyl Coenzyme A [mitochondria] | several | - | ECI2 | -
RE3004M_REVNo2: Enoyl Coenzyme A Hydratase (reversible) (No2) | 1.5288e-07 prot_Q08426 [extracellular] + pmet_RE3004M_REV [mitochondria] => H2O [mitochondria] + Trans-2-Cis-8-Tetradecadienoyl Coenzyme A [mitochondria] | several | - | EHHADH | -
RE3004M_REVNo3: Enoyl Coenzyme A Hydratase (reversible) (No3) | 4.9017e-08 prot_P30084 [extracellular] + pmet_RE3004M_REV [mitochondria] => H2O [mitochondria] + Trans-2-Cis-8-Tetradecadienoyl Coenzyme A [mitochondria] | several | - | ECHS1 | -
RE3004M_REVNo4: Enoyl Coenzyme A Hydratase (reversible) (No4) | 1.8769e-05 prot_P55084 [extracellular] + pmet_RE3004M_REV [mitochondria] => H2O [mitochondria] + Trans-2-Cis-8-Tetradecadienoyl Coenzyme A [mitochondria] | several | - | HADHB | -
RE3005M_REVNo2: 3-Hydroxyacyl Coenzyme A Dehydrogenase (reversible) (No2) | 5.4466e-07 prot_Q08426 [extracellular] + pmet_RE3005M_REV [mitochondria] => NAD+ [mitochondria] + (3S)-3-Hydroxy-Cis-8-Tetradecenoyl Coenzyme A [mitochondria] | several | - | EHHADH | -
RE3005M_REVNo3: 3-Hydroxyacyl Coenzyme A Dehydrogenase (reversible) (No3) | 1.4172e-06 prot_P51659 [extracellular] + pmet_RE3005M_REV [mitochondria] => NAD+ [mitochondria] + (3S)-3-Hydroxy-Cis-8-Tetradecenoyl Coenzyme A [mitochondria] | several | - | HSD17B4 | -
RE3005M_REVNo4: 3-Hydroxyacyl Coenzyme A Dehydrogenase (reversible) (No4) | 5.4466e-07 prot_Q16836 [extracellular] + pmet_RE3005M_REV [mitochondria] => NAD+ [mitochondria] + (3S)-3-Hydroxy-Cis-8-Tetradecenoyl Coenzyme A [mitochondria] | several | - | HADH | -
RE3006M_REVNo2: Acetyl Coenzyme A C-Acyltransferase (reversible) (No2) | 0.00019841 prot_P55084 [extracellular] + pmet_RE3006M_REV [mitochondria] => CoA [mitochondria] + 3-Oxo-Cis-8-Tetradecenoyl Coenzyme A [mitochondria] | several | - | HADHB | -
RE3006M_REVNo3: Acetyl Coenzyme A C-Acyltransferase (reversible) (No3) | 0.00019841 prot_P42765 [extracellular] + pmet_RE3006M_REV [mitochondria] => CoA [mitochondria] + 3-Oxo-Cis-8-Tetradecenoyl Coenzyme A [mitochondria] | several | - | ACAA2 | -
arm_FAOXC80: Beta Oxidation of Med/Long Chain Fatty Acid (arm) | 3 CoA + 3 FAD + 3 H2O + 3 NAD+ + octanoyl-CoA => pmet_FAOXC80 | mitochondria | - | ACADM or ACADS | -
FAOXC80No1: Beta Oxidation of Med/Long Chain Fatty Acid (No1) | 1.4468e-05 prot_P11310 [extracellular] + pmet_FAOXC80 [mitochondria] => 4 acetyl-CoA [mitochondria] + 3 FADH2 [mitochondria] + 3 H+ [mitochondria] + 3 NADH [mitochondria] | several | - | ACADM | -
FAOXC80No2: Beta Oxidation of Med/Long Chain Fatty Acid (No2) | 0.0027778 prot_P16219 [extracellular] + pmet_FAOXC80 [mitochondria] => 4 acetyl-CoA [mitochondria] + 3 FADH2 [mitochondria] + 3 H+ [mitochondria] + 3 NADH [mitochondria] | several | - | ACADS | -
arm_r0633: Trans-Oct-2-Enoyl Coenzyme A Reductase (arm) | NADP+ + octanoyl-CoA => pmet_r0633 | mitochondria | - | PECR or MECR | -
r0633No1: Trans-Oct-2-Enoyl Coenzyme A Reductase (No1) | 8.7627e-05 prot_Q9BY49 [extracellular] + pmet_r0633 [mitochondria] => (2E)-octenoyl-CoA [mitochondria] + H+ [mitochondria] + NADPH [mitochondria] | several | - | PECR | -
arm_r0633_REV: Trans-Oct-2-Enoyl Coenzyme A Reductase (reversible) (arm) | (2E)-octenoyl-CoA + H+ + NADPH => pmet_r0633_REV | mitochondria | - | PECR or MECR | -
r0633_REVNo1: Trans-Oct-2-Enoyl Coenzyme A Reductase (reversible) (No1) | 8.7627e-05 prot_Q9BY49 [extracellular] + pmet_r0633_REV [mitochondria] => NADP+ [mitochondria] + octanoyl-CoA [mitochondria] | several | - | PECR | -
arm_r1448: Acyl-CoA Oxidase (arm) | octanoyl-CoA + ubiquinone => pmet_r1448 | mitochondria | - | ACOX3 or ACOX1 | -
r1448No1: Acyl-CoA Oxidase (No1) | 8.0051e-05 prot_O15254 [extracellular] + pmet_r1448 [mitochondria] => (2E)-octenoyl-CoA [mitochondria] + ubiquinol [mitochondria] | several | - | ACOX3 | -
r1448No2: Acyl-CoA Oxidase (No2) | 8.0051e-05 prot_Q15067 [extracellular] + pmet_r1448 [mitochondria] => (2E)-octenoyl-CoA [mitochondria] + ubiquinol [mitochondria] | several | - | ACOX1 | -
FAOXC8C6mNo1: Fatty Acid Beta Oxidation (C8->C6), Mitochondrial (No1) | CoA [mitochondria] + FAD [mitochondria] + H2O [mitochondria] + NAD+ [mitochondria] + octanoyl-CoA [mitochondria] + 1.5288e-07 prot_P11310 [extracellular] + 1.5288e-07 prot_P30084 [extracellular] + 1.5288e-07 prot_Q16836 [extracellular] + 1.5288e-07 prot_P42765 [extracellular] => acetyl-CoA [mitochondria] + FADH2 [mitochondria] + H+ [mitochondria] + hexanoyl-CoA [mitochondria] + NADH [mitochondria] | several | - | ACADM and ECHS1 and HADH and ACAA2 | -
arm_r1450: Acyl-CoA Oxidase (arm) | hexanoyl-CoA + ubiquinone => pmet_r1450 | mitochondria | - | ACOX3 or ACOX1 | -
r1450No1: Acyl-CoA Oxidase (No1) | 0.0031211 prot_O15254 [extracellular] + pmet_r1450 [mitochondria] => (2E)-hexenoyl-CoA [mitochondria] + ubiquinol [mitochondria] | several | - | ACOX3 | -
arm_r0791: Trans-Hex-2-Enoyl Coenzyme A Reductase (arm) | (2E)-hexenoyl-CoA + H+ + NADPH => pmet_r0791 | mitochondria | - | PECR or MECR | -
r0791No1: Trans-Hex-2-Enoyl Coenzyme A Reductase (No1) | 8.7627e-05 prot_Q9BY49 [extracellular] + pmet_r0791 [mitochondria] => hexanoyl-CoA [mitochondria] + NADP+ [mitochondria] | several | - | PECR | -
FAOXC6C4mNo1: Fatty Acid Beta Oxidation (C6->C4), Mitochondrial (No1) | CoA [mitochondria] + FAD [mitochondria] + H2O [mitochondria] + hexanoyl-CoA [mitochondria] + NAD+ [mitochondria] + 1.5288e-07 prot_P11310 [extracellular] + 1.5288e-07 prot_P30084 [extracellular] + 1.5288e-07 prot_Q16836 [extracellular] + 1.5288e-07 prot_P42765 [extracellular] => acetyl-CoA [mitochondria] + butyryl-CoA [mitochondria] + FADH2 [mitochondria] + H+ [mitochondria] + NADH [mitochondria] | several | - | ACADM and ECHS1 and HADH and ACAA2 | -
FAOXC4C2mNo1: Fatty Acid Beta Oxidation (C4->C2), Mitochondrial (No1) | butyryl-CoA [mitochondria] + CoA [mitochondria] + FAD [mitochondria] + H2O [mitochondria] + NAD+ [mitochondria] + 1.5288e-07 prot_P16219 [extracellular] + 1.5288e-07 prot_P30084 [extracellular] + 1.5288e-07 prot_Q16836 [extracellular] + 1.5288e-07 prot_P42765 [extracellular] => 2 acetyl-CoA [mitochondria] + FADH2 [mitochondria] + H+ [mitochondria] + NADH [mitochondria] | several | - | ACADS and ECHS1 and HADH and ACAA2 | -
arm_r0791_REV: Trans-Hex-2-Enoyl Coenzyme A Reductase (reversible) (arm) | hexanoyl-CoA + NADP+ => pmet_r0791_REV | mitochondria | - | PECR or MECR | -
r0791_REVNo1: Trans-Hex-2-Enoyl Coenzyme A Reductase (reversible) (No1) | 8.7627e-05 prot_Q9BY49 [extracellular] + pmet_r0791_REV [mitochondria] => (2E)-hexenoyl-CoA [mitochondria] + H+ [mitochondria] + NADPH [mitochondria] | several | - | PECR | -
FAOXC61C4mNo1: Fatty Acid Beta Oxidation (C6:1->C4:0), Mitochondrial (No1) | (2E)-hexenoyl-CoA [mitochondria] + CoA [mitochondria] + H2O [mitochondria] + NAD+ [mitochondria] + 1.5288e-07 prot_P30084 [extracellular] + 1.5288e-07 prot_Q16836 [extracellular] + 1.5288e-07 prot_P42765 [extracellular] => acetyl-CoA [mitochondria] + butyryl-CoA [mitochondria] + H+ [mitochondria] + NADH [mitochondria] | several | - | ECHS1 and HADH and ACAA2 | -
r0791_REVNo2: Trans-Hex-2-Enoyl Coenzyme A Reductase (reversible) (No2) | 2.4802e-06 prot_Q9BV79 [extracellular] + pmet_r0791_REV [mitochondria] => (2E)-hexenoyl-CoA [mitochondria] + H+ [mitochondria] + NADPH [mitochondria] | several | - | MECR | -
r0791No2: Trans-Hex-2-Enoyl Coenzyme A Reductase (No2) | 0.0016244 prot_Q9BV79 [extracellular] + pmet_r0791 [mitochondria] => hexanoyl-CoA [mitochondria] + NADP+ [mitochondria] | several | - | MECR | -
r1450No2: Acyl-CoA Oxidase (No2) | 0.0031211 prot_Q15067 [extracellular] + pmet_r1450 [mitochondria] => (2E)-hexenoyl-CoA [mitochondria] + ubiquinol [mitochondria] | several | - | ACOX1 | -
r0633_REVNo2: Trans-Oct-2-Enoyl Coenzyme A Reductase (reversible) (No2) | 0.0016244 prot_Q9BV79 [extracellular] + pmet_r0633_REV [mitochondria] => NADP+ [mitochondria] + octanoyl-CoA [mitochondria] | several | - | MECR | -
r0633No2: Trans-Oct-2-Enoyl Coenzyme A Reductase (No2) | 2.9301e-06 prot_Q9BV79 [extracellular] + pmet_r0633 [mitochondria] => (2E)-octenoyl-CoA [mitochondria] + H+ [mitochondria] + NADPH [mitochondria] | several | - | MECR | -
FAOXC161802mNo2: Beta Oxidation Fatty Acid (No2) | 6.825e-06 prot_P16219 [extracellular] + pmet_FAOXC161802m [mitochondria] => 4 acetyl-CoA [mitochondria] + 3 FADH2 [mitochondria] + 4 H+ [mitochondria] + 4 NADH [mitochondria] + octanoyl-CoA [mitochondria] | several | - | ACADS | -
arm_r0309_REV: Trans-Hexadec-2-Enoyl Coenzyme A Reductase (reversible) (arm) | (2E)-hexadecenoyl-CoA + H+ + NADPH => pmet_r0309_REV | mitochondria | - | PECR or MECR | -
r0309_REVNo1: Trans-Hexadec-2-Enoyl Coenzyme A Reductase (reversible) (No1) | 8.7627e-05 prot_Q9BY49 [extracellular] + pmet_r0309_REV [mitochondria] => NADP+ [mitochondria] + palmitoyl-CoA [mitochondria] | several | - | PECR | -
arm_FAOXC160: Beta Oxidation of Long Chain Fatty Acid (arm) | 7 CoA + 7 FAD + 7 H2O + 7 NAD+ + palmitoyl-CoA => pmet_FAOXC160 | mitochondria | - | ACADM or ACADS | -
FAOXC160No1: Beta Oxidation of Long Chain Fatty Acid (No1) | 1.4468e-05 prot_P11310 [extracellular] + pmet_FAOXC160 [mitochondria] => 8 acetyl-CoA [mitochondria] + 7 FADH2 [mitochondria] + 7 H+ [mitochondria] + 7 NADH [mitochondria] | several | - | ACADM | -
FAOXC160No2: Beta Oxidation of Long Chain Fatty Acid (No2) | 6.825e-06 prot_P16219 [extracellular] + pmet_FAOXC160 [mitochondria] => 8 acetyl-CoA [mitochondria] + 7 FADH2 [mitochondria] + 7 H+ [mitochondria] + 7 NADH [mitochondria] | several | - | ACADS | -
arm_FAOXC16080m: Beta Oxidation of Long Chain Fatty Acid (arm) | 4 CoA + 4 FAD + 4 H2O + 4 NAD+ + palmitoyl-CoA => pmet_FAOXC16080m | mitochondria | - | ACADM or ACADS | -
FAOXC16080mNo1: Beta Oxidation of Long Chain Fatty Acid (No1) | 1.4468e-05 prot_P11310 [extracellular] + pmet_FAOXC16080m [mitochondria] => 4 acetyl-CoA [mitochondria] + 4 FADH2 [mitochondria] + 4 H+ [mitochondria] + 4 NADH [mitochondria] + octanoyl-CoA [mitochondria] | several | - | ACADM | -
FAOXC16080mNo2: Beta Oxidation of Long Chain Fatty Acid (No2) | 6.825e-06 prot_P16219 [extracellular] + pmet_FAOXC16080m [mitochondria] => 4 acetyl-CoA [mitochondria] + 4 FADH2 [mitochondria] + 4 H+ [mitochondria] + 4 NADH [mitochondria] + octanoyl-CoA [mitochondria] | several | - | ACADS | -
arm_r0309: Trans-Hexadec-2-Enoyl Coenzyme A Reductase (arm) | NADP+ + palmitoyl-CoA => pmet_r0309 | mitochondria | - | PECR or MECR | -
r0309No1: Trans-Hexadec-2-Enoyl Coenzyme A Reductase (No1) | 8.7627e-05 prot_Q9BY49 [extracellular] + pmet_r0309 [mitochondria] => (2E)-hexadecenoyl-CoA [mitochondria] + H+ [mitochondria] + NADPH [mitochondria] | several | - | PECR | -
r0309No2: Trans-Hexadec-2-Enoyl Coenzyme A Reductase (No2) | 2.9301e-06 prot_Q9BV79 [extracellular] + pmet_r0309 [mitochondria] => (2E)-hexadecenoyl-CoA [mitochondria] + H+ [mitochondria] + NADPH [mitochondria] | several | - | MECR | -
arm_r0310: Palmitoyl Coenzyme A:Oxygen 2-Oxidoreductase (arm) | palmitoyl-CoA + ubiquinone => pmet_r0310 | mitochondria | - | ACADVL or ACOX3 or ACADM or ACOX1 | -
r0310No1: Palmitoyl Coenzyme A:Oxygen 2-Oxidoreductase (No1) | 0.00012801 prot_P49748 [extracellular] + pmet_r0310 [mitochondria] => (2E)-hexadecenoyl-CoA [mitochondria] + ubiquinol [mitochondria] | several | - | ACADVL | -
r0310No2: Palmitoyl Coenzyme A:Oxygen 2-Oxidoreductase (No2) | 3.5613e-06 prot_O15254 [extracellular] + pmet_r0310 [mitochondria] => (2E)-hexadecenoyl-CoA [mitochondria] + ubiquinol [mitochondria] | several | - | ACOX3 | -
r0310No3: Palmitoyl Coenzyme A:Oxygen 2-Oxidoreductase (No3) | 1.4468e-05 prot_P11310 [extracellular] + pmet_r0310 [mitochondria] => (2E)-hexadecenoyl-CoA [mitochondria] + ubiquinol [mitochondria] | several | - | ACADM | -
r0310No4: Palmitoyl Coenzyme A:Oxygen 2-Oxidoreductase (No4) | 3.5613e-06 prot_Q15067 [extracellular] + pmet_r0310 [mitochondria] => (2E)-hexadecenoyl-CoA [mitochondria] + ubiquinol [mitochondria] | several | - | ACOX1 | -
FAOXC16C14mNo1: Fatty Acid Beta Oxidation (C16->C14), Mitochondrial (No1) | CoA [mitochondria] + FAD [mitochondria] + H2O [mitochondria] + NAD+ [mitochondria] + palmitoyl-CoA [mitochondria] + 1.8769e-05 prot_P49748 [extracellular] + 1.8769e-05 prot_P40939 [extracellular] + 1.8769e-05 prot_P55084 [extracellular] => acetyl-CoA [mitochondria] + FADH2 [mitochondria] + H+ [mitochondria] + myristoyl-CoA [mitochondria] + NADH [mitochondria] | several | - | ACADVL and HADHA and HADHB | -
arm_FAOXC140: Beta Oxidation of Long Chain Fatty Acid (arm) | 6 CoA + 6 FAD + 6 H2O + myristoyl-CoA + 6 NAD+ => pmet_FAOXC140 | mitochondria | - | ACADM or ACADS | -
FAOXC140No1: Beta Oxidation of Long Chain Fatty Acid (No1) | 1.4468e-05 prot_P11310 [extracellular] + pmet_FAOXC140 [mitochondria] => 7 acetyl-CoA [mitochondria] + 6 FADH2 [mitochondria] + 6 H+ [mitochondria] + 6 NADH [mitochondria] | several | - | ACADM | -